One subsystem of AGORA2 Salmonella enterica subsp enterica serovar Agona str 07 O 05, a genome-scale metabolic model of Salmonella enterica subsp enterica serovar Agona str 07 O 05, version 2.01: 6 reactions and 4 genes.

- Apigenin 7-O-beta-D-glucoside + UDP-apiose <=> Apigenin 7-O-[beta-D-apiosyl-(1->2)-beta-D-glucoside] + H+ + UDP in the cytosol. UDP-apiose:apigenin 7-O-beta-D-glucoside 2-O-beta-D-apiofuranosyltransferase, encoded by SA07_RS17500.
- Arabinotriose + 2 H2O => 3 L-arabinose in the periplasm. arabinotriose arabinosidase, periplasmatic, no gene assigned.
- L-arabinose + ATP <=> ADP + beta-L-Arabinose 1-phosphate in the cytosol. ATP:L-arabinose 1-phosphotransferase, encoded by SA07_RS21985 or WP_000143953.1.
- H2O + Melibiose => D-Galactose + D-glucose in the cytosol. a-galactosidase (melibiose) (EC 3.2.1.22), encoded by SA07_RS11205.
- H2O + Stachyose <=> D-Galactose + Raffinose in the cytosol. a-galactosidase (stachyose) (EC 3.2.1.22), encoded by SA07_RS11205.
- H2O + Raffinose => D-Galactose + Sucrose in the cytosol. Raffinose galactohydrolase (EC 3.2.1.22), encoded by SA07_RS11205.

Genes: SA07_RS17500, SA07_RS21985, WP_000143953.1, SA07_RS11205

Subsystem: Plant polysaccharide degradation